Generated by getModelFromHomology using iCre (pramotec/GSMN_chlamy): Nicotinate and nicotinamide metabolism
Organism: an organism or community that the file does not name
20 reactions and 31 genes.

- ATP + NAD+ -> ADP + H+ + NADP+ in the cytosol. ATP:NAD+ 2'-phosphotransferase, encoded by g4929.t1 or g5556.t1 or g5801.t1 or g5556.t1 or g5801.t1 or g4929.t1 or g5801.t1. Included by getModelFromHomology
- ATP + 2 H+ + Nicotinamide mononucleotide <-> NAD+ + Diphosphate in the nucleus. ATP:nicotinamide-nucleotide adenylyltransferase, nucleus (EC 2.7.7.1, 2.7.7.18), no gene assigned. additional rxns from iCre1355 model
- ATP + H+ + Nicotinate D-ribonucleotide <-> Deamino-NAD+ + Diphosphate in the nucleus. ATP:nicotinamide-nucleotide adenylyltransferase, nucleus, no gene assigned. additional rxns from iCre1355 model
- L-Aspartate + O2 -> Hydrogen peroxide + H+ + Iminoaspartate in the mitochondria. L-aspartate:oxygen oxidoreductase, encoded by g1392.t1. Included by getModelFromHomology
- Dihydroxyacetone phosphate + Iminoaspartate -> 2 H2O + Phosphate + Quinolinate in the mitochondria. quinolinate synthase (EC 2.5.1.72), encoded by g14152.t1 or g4532.t1. Included by getModelFromHomology
- 2 H+ + 5-Phospho-alpha-D-ribose 1-diphosphate + Quinolinate -> CO2 + Nicotinate D-ribonucleotide + Diphosphate in the mitochondria. nicotinate-nucleotide diphosphorylase (carboxylating) (EC 2.4.2.19), encoded by g11179.t1 or g11392.t1. Included by getModelFromHomology
- ATP + Deamino-NAD+ + L-Glutamine + H2O -> AMP + L-Glutamate + 2 H+ + NAD+ + Diphosphate in the chloroplast. deamido-NAD+:L-glutamine amido-ligase (AMP-forming), chloroplast (EC 6.3.5.1), encoded by g16884.t1 or g16985.t1 or g17647.t1. Included by getModelFromHomology
- NAD+ + Phosphate -> H2O + NADP+ in the cytosol. NADP+ 2'-phosphohydrolase, no gene assigned. additional rxns from iCre1355 model
- NAD+ + NADPH <-> NADH + NADP+ in the mitochondria. NADPH:NAD+ oxidoreductase (EC 1.6.1.1, 1.6.1.2, 1.6.1.3), encoded by g10826.t1. Included by getModelFromHomology
- H2O + NAD+ -> AMP + 3 H+ + Nicotinamide mononucleotide in the cytosol. NAD+ phosphohydrolase (EC 3.6.1.22, 3.6.1.9), no gene assigned. additional rxns from iCre1355 model
- ATP + 2 H+ + Nicotinamide mononucleotide <-> NAD+ + Diphosphate in the cytosol. ATP:nicotinamide-nucleotide adenylyltransferase (EC 2.7.7.1, 2.7.7.18), no gene assigned. additional rxns from iCre1355 model
- Nicotinamide mononucleotide + Diphosphate <-> Nicotinamide + 5-Phospho-alpha-D-ribose 1-diphosphate in the cytosol. nicotinamide phosphoribosyltransferase (EC 2.4.2.12), encoded by g1441.t1. Included by getModelFromHomology
- H2O + Nicotinamide -> Nicotinate + Ammonium in the cytosol. nicotinamide amidohydrolase, encoded by g6632.t1 or g961.t1 or g3081.t1. Included by getModelFromHomology
- H2O + Nicotinamide mononucleotide -> Phosphate + N-Ribosylnicotinamide in the cytosol. nicotinamide ribonucleotide phosphohydrolase, encoded by g13391.t1 or g13392.t1 or g7011.t1 or g9898.t1 or g13391.t1 or g13392.t1 or g7011.t1 or g9898.t1 or g13391.t1 or g13392.t1 or g7011.t1 or g9898.t1. Included by getModelFromHomology
- ATP + H+ + Nicotinate D-ribonucleotide <-> Deamino-NAD+ + Diphosphate in the cytosol. ATP:nicotinamide-nucleotide adenylyltransferase, no gene assigned. additional rxns from iCre1355 model
- ATP + Deamino-NAD+ + L-Glutamine + H2O -> AMP + L-Glutamate + H+ + NAD+ + Diphosphate in the cytosol. deamido-NAD+:L-glutamine amido-ligase (AMP-forming), encoded by g16884.t1 or g16985.t1 or g17647.t1. Included by getModelFromHomology
- Deamino-NAD+ + H2O -> AMP + 2 H+ + Nicotinate D-ribonucleotide in the cytosol. deamino-NAD+ nucleotidohydrolase, encoded by g11326.t1 or g1095.t1 or g1096.t1 or g1095.t1 or g1096.t1 or g12109.t1 or g5318.t1 or g10461.t1 or g10352.t1 or g11326.t1 or g13452.t1 or g13210.t1 or OLD_iCre_Cre03.g184400.t1.2 or g3560.t1. Included by getModelFromHomology
- H2O + Nicotinate D-ribonucleotide <-> Nicotinate D-ribonucleoside + Phosphate in the cytosol. nicotinate D-ribonucleotide phosphohydrolase, encoded by g13391.t1 or g13392.t1 or g7011.t1 or g9898.t1 or g13391.t1 or g13392.t1 or g7011.t1 or g9898.t1 or g13391.t1 or g13392.t1 or g7011.t1 or g9898.t1. Included by getModelFromHomology
- ATP + Nicotinate D-ribonucleoside -> ADP + H+ + Nicotinate D-ribonucleotide in the cytosol. nicotinate D-ribonucleotide synthase (ATP), no gene assigned. additional rxns from iCre1355 model
- ATP + Deamino-NAD+ + Ammonium -> AMP + H+ + NAD+ + Diphosphate in the cytosol. deamido-NAD+:ammonia ligase (AMP-forming) (EC 6.3.1.5, 6.3.5.1), encoded by g16884.t1 or g16985.t1 or g17647.t1. Included by getModelFromHomology